A KEGG organism pathway
Organism: Klebsiella pneumoniae subsp. pneumoniae 1084 (serotype K1) (Prokaryotes > Bacteria > Enterobacteria > Klebsiella)
Derived from the reference map by orthology, which does not show that the pathway is active here.

Reaction sequence 1:
1) D-Fructose 6-phosphate <=> D-Mannose 6-phosphate. D-Mannose 6-phosphate <=> D-Fructose 6-phosphate (R00772, EC 5.3.1.8). Catalysed by mannose-6-phosphate isomerase: A79E_2722.
2) D-Mannose 6-phosphate <=> D-Mannose 1-phosphate (R01818, EC 5.4.2.8). Catalysed by phosphomannomutase: A79E_1610.
3) D-Mannose 1-phosphate => GDP-mannose. GTP + D-Mannose 1-phosphate <=> Diphosphate + GDP-mannose (R00885, EC 2.7.7.13). Catalysed by mannose-1-phosphate guanylyltransferase: A79E_1609.

Reaction sequence 2:
1) GDP-mannose => GDP-4-dehydro-6-deoxy-D-mannose. GDP-mannose <=> GDP-4-dehydro-6-deoxy-D-mannose + H2O (R00888, EC 4.2.1.47). Catalysed by GDPmannose 4,6-dehydratase: A79E_1602.
2) GDP-4-dehydro-6-deoxy-D-mannose => GDP-L-fucose. GDP-L-fucose + NADP+ <=> GDP-4-dehydro-6-deoxy-D-mannose + NADPH + H+ (R05692, EC 1.1.1.271). Catalysed by GDP-L-fucose synthase: A79E_1603.

Further reactions:
- D-Fructose => D-Fructose 6-phosphate. ATP + D-Fructose <=> ADP + D-Fructose 6-phosphate (R00760, EC 2.7.1.4). Catalysed by fructokinase: A79E_3948, A79E_1020, A79E_3741.
- D-Fructose 6-phosphate => D-Fructose 1,6-bisphosphate. ATP + D-Fructose 6-phosphate <=> ADP + D-Fructose 1,6-bisphosphate (R00756, EC 2.7.1.11). Catalysed by 6-phosphofructokinase 1: A79E_4965, A79E_4995; 6-phosphofructokinase 2: A79E_2056.
- D-Fructose 1,6-bisphosphate => D-Fructose 6-phosphate. D-Fructose 1,6-bisphosphate + H2O <=> D-Fructose 6-phosphate + Orthophosphate (R00762, EC 3.1.3.11). Catalysed by fructose-1,6-bisphosphatase II: A79E_0112; fructose-1,6-bisphosphatase I: A79E_4572.
- D-Fructose 1,6-bisphosphate <=> D-Glyceraldehyde 3-phosphate. D-Fructose 1,6-bisphosphate <=> Glycerone phosphate + D-Glyceraldehyde 3-phosphate (R01068, EC 4.1.2.13). Catalysed by fructose-bisphosphate aldolase, class II: A79E_3936, A79E_4992, A79E_0752; fructose-bisphosphate aldolase, class I: A79E_1558.
- D-Glyceraldehyde 3-phosphate <=> Glycerone phosphate (R01015, EC 5.3.1.1). Catalysed by triosephosphate isomerase (TIM): A79E_0108.
- D-Fructose 1-phosphate <=> Glycerone phosphate + D-Glyceraldehyde (R02568, EC 4.1.2.13). Catalysed by fructose-bisphosphate aldolase, class II: A79E_3936, A79E_4992, A79E_0752; fructose-bisphosphate aldolase, class I: A79E_1558.
- D-Fructose 1-phosphate => D-Fructose 1,6-bisphosphate. ATP + D-Fructose 1-phosphate <=> ADP + D-Fructose 1,6-bisphosphate (R13203, EC 2.7.1.56). Catalysed by 1-phosphofructokinase: A79E_1504.
- D-Fructose => D-Fructose 1-phosphate. Protein N(pi)-phospho-L-histidine + D-Fructose <=> Protein histidine + D-Fructose 1-phosphate (R03232, EC 2.7.1.202). Catalysed by fructose PTS system EIIA component: A79E_2490; fructose PTS system EIIB component: A79E_2491; fructose PTS system EIIBC or EIIC component: A79E_2492, A79E_0568, A79E_1505.
- D-Mannose => D-Mannose 6-phosphate. Protein N(pi)-phospho-L-histidine + D-Mannose <=> Protein histidine + D-Mannose 6-phosphate (R02630, EC 2.7.1.191). Catalysed by mannose PTS system EIIA component: A79E_3694; mannose PTS system EIIAB component: A79E_1900; mannose PTS system EIIC component: A79E_1899.
- L-Rhamnose <=> L-Rhamnulose (R02437, EC 5.3.1.14). Catalysed by L-rhamnose isomerase: A79E_4975.
- L-Rhamnulose => L-Rhamnulose 1-phosphate. ATP + L-Rhamnulose <=> ADP + L-Rhamnulose 1-phosphate (R03014, EC 2.7.1.5). Catalysed by rhamnulokinase: A79E_4974.
- L-Rhamnulose 1-phosphate => (S)-Lactaldehyde + Glycerone phosphate. L-Rhamnulose 1-phosphate <=> Glycerone phosphate + (S)-Lactaldehyde (R02263, EC 4.1.2.19). Catalysed by rhamnulose-1-phosphate aldolase: A79E_4976.
- L-Rhamnonate => 2-Dehydro-3-deoxy-L-rhamnonate. L-Rhamnonate <=> 2-Dehydro-3-deoxy-L-rhamnonate + H2O (R03774, EC 4.2.1.90). Catalysed by L-rhamnonate dehydratase: A79E_1451.
- 2-Dehydro-3-deoxy-L-rhamnonate => (S)-Lactaldehyde. 2-Dehydro-3-deoxy-L-rhamnonate <=> (S)-Lactaldehyde + Pyruvate (R02261, EC 4.1.2.53). Catalysed by 2-dehydro-3-deoxy-L-rhamnonate aldolase: A79E_1453.
- alpha-D-Glucose <=> D-Fructose (R00878, EC 5.3.1.5). Catalysed by xylose isomerase: A79E_0186, A79E_4434.
- D-Sorbitol => Sorbitol 6-phosphate. Protein N(pi)-phospho-L-histidine + D-Sorbitol <=> Protein histidine + Sorbitol 6-phosphate (R05820, EC 2.7.1.198). Catalysed by glucitol/sorbitol PTS system EIIA component: A79E_3106, A79E_4483, A79E_1058; glucitol/sorbitol PTS system EIIB component: A79E_1059, A79E_4484; glucitol/sorbitol PTS system EIIC component: A79E_1060, A79E_4482.
- Sorbitol 6-phosphate <=> D-Fructose 6-phosphate. Sorbitol 6-phosphate + NAD+ <=> D-Fructose 6-phosphate + NADH + H+ (R07133, EC 1.1.1.140). Catalysed by sorbitol-6-phosphate 2-dehydrogenase: A79E_1057.
- L-Fucose <=> L-Fuculose (R03163, EC 5.3.1.25, 5.3.1.3). Catalysed by L-fucose/D-arabinose isomerase: A79E_0941.
- L-Fuculose => L-Fuculose 1-phosphate. ATP + L-Fuculose <=> ADP + L-Fuculose 1-phosphate (R03241, EC 2.7.1.51). Catalysed by L-fuculokinase: A79E_0940.
- L-Fuculose 1-phosphate => (S)-Lactaldehyde + Glycerone phosphate. L-Fuculose 1-phosphate <=> Glycerone phosphate + (S)-Lactaldehyde (R02262, EC 4.1.2.17). Catalysed by L-fuculose-phosphate aldolase: A79E_0943.
- D-Allose 6-phosphate <=> D-Allulose 6-phosphate (R09030, EC 5.3.1.6). Catalysed by ribose 5-phosphate isomerase B: A79E_3105.
- D-Allulose 6-phosphate <=> D-Fructose 6-phosphate (R09031, EC 5.1.3.-). Catalysed by D-allulose-6-phosphate 3-epimerase: A79E_2489, A79E_2521.
- D-Mannitol 1-phosphate <=> D-Fructose 6-phosphate. D-Mannitol 1-phosphate + NAD+ <=> D-Fructose 6-phosphate + NADH + H+ (R00758, EC 1.1.1.17). Catalysed by mannitol-1-phosphate 5-dehydrogenase: A79E_0172.
- Mannitol <=> D-Fructose. Mannitol + NAD+ <=> D-Fructose + NADH + H+ (R00868, EC 1.1.1.11). Catalysed by D-arabinitol 4-dehydrogenase: A79E_1564.
- D-Mannitol 1-phosphate <=> Mannitol. D-Mannitol 1-phosphate + H2O <=> Mannitol + Orthophosphate (R02167, EC 3.1.3.22). Catalysed by mannitol-1-/sugar-/sorbitol-6-phosphatase: A79E_1418; mannitol-1-/sugar-/sorbitol-6-/2-deoxyglucose-6-phosphatase: A79E_2945, A79E_1567.
- Mannitol => D-Mannitol 1-phosphate. Protein N(pi)-phospho-L-histidine + Mannitol <=> Protein histidine + D-Mannitol 1-phosphate (R02704, EC 2.7.1.197). Catalysed by mannitol PTS system EIIA component: A79E_2544; mannitol PTS system EIICBA or EIICB component: A79E_0173.

This pathway is Fructose and mannose metabolism - Klebsiella pneumoniae subsp. pneumoniae 1084 (serotype K1).
KEGG pathway kpp00051
Class: Metabolism > Carbohydrate metabolism

Modules complete in this genome:
- GDP-L-Fuc biosynthesis, GDP-Man => GDP-L-Fuc (M01016)
- GDP-Man biosynthesis, Fru-6P => GDP-Man (M01000)
